Fatty acid biosynthesis (odd-chain) in Homo sapiens
Subsystem of ecModel_batch (SysBioChalmers/EnzymeConstrained_humanModels), a genome-scale metabolic model of Homo sapiens. It holds 29 reactions and 1 gene.

1. (No1) (HMR_2227No1)
   [ACP] [cytosol] + propanoyl-CoA [cytosol] + 6.6138e-11 prot_P49327 [extracellular] → CoA [cytosol] + propanoyl-[ACP] [cytosol]
   Genes: FASN

2. (No1) (HMR_2228No1)
   H+ [cytosol] + malonyl-[ACP] [cytosol] + propanoyl-[ACP] [cytosol] + 6.6138e-11 prot_P49327 [extracellular] → [ACP] [cytosol] + 3-oxopentanoyl-[ACP] [cytosol] + CO2 [cytosol]
   Genes: FASN

3. (No1) (HMR_2229No1)
   3-oxopentanoyl-[ACP] [cytosol] + H+ [cytosol] + NADPH [cytosol] + 8.0585e-07 prot_P49327 [extracellular] → 3-hydroxypentanoyl-[ACP] [cytosol] + NADP+ [cytosol]
   Genes: FASN

4. (No1) (HMR_2230No1)
   3-hydroxypentanoyl-[ACP] [cytosol] + 6.6138e-11 prot_P49327 [extracellular] → (2E)-pentenoyl-[ACP] [cytosol] + H2O [cytosol]
   Genes: FASN

5. (No1) (HMR_2231No1)
   (2E)-pentenoyl-[ACP] [cytosol] + H+ [cytosol] + NADPH [cytosol] + 8.0585e-07 prot_P49327 [extracellular] → NADP+ [cytosol] + pentanoyl-[ACP] [cytosol]
   Genes: FASN

6. (No1) (HMR_2232No1)
   H+ [cytosol] + malonyl-[ACP] [cytosol] + pentanoyl-[ACP] [cytosol] + 6.6138e-11 prot_P49327 [extracellular] → [ACP] [cytosol] + 3-oxoheptanoyl-[ACP] [cytosol] + CO2 [cytosol]
   Genes: FASN

7. (No1) (HMR_2233No1)
   3-oxoheptanoyl-[ACP] [cytosol] + H+ [cytosol] + NADPH [cytosol] + 8.0585e-07 prot_P49327 [extracellular] → 3-hydroxyheptanoyl-[ACP] [cytosol] + NADP+ [cytosol]
   Genes: FASN

8. (No1) (HMR_2234No1)
   3-hydroxyheptanoyl-[ACP] [cytosol] + 6.6138e-11 prot_P49327 [extracellular] → (2E)-heptenoyl-[ACP] [cytosol] + H2O [cytosol]
   Genes: FASN

9. (No1) (HMR_2235No1)
   (2E)-heptenoyl-[ACP] [cytosol] + H+ [cytosol] + NADPH [cytosol] + 8.0585e-07 prot_P49327 [extracellular] → heptanoyl-[ACP] [cytosol] + NADP+ [cytosol]
   Genes: FASN

10. (No1) (HMR_2236No1)
   H+ [cytosol] + heptanoyl-[ACP] [cytosol] + malonyl-[ACP] [cytosol] + 6.6138e-11 prot_P49327 [extracellular] → [ACP] [cytosol] + 3-oxononanoyl-[ACP] [cytosol] + CO2 [cytosol]
   Genes: FASN

11. (No1) (HMR_2237No1)
   3-oxononanoyl-[ACP] [cytosol] + H+ [cytosol] + NADPH [cytosol] + 8.0585e-07 prot_P49327 [extracellular] → 3-hydroxynonanoyl-[ACP] [cytosol] + NADP+ [cytosol]
   Genes: FASN

12. (No1) (HMR_2238No1)
   3-hydroxynonanoyl-[ACP] [cytosol] + 6.6138e-11 prot_P49327 [extracellular] → (2E)-nonenoyl-[ACP] [cytosol] + H2O [cytosol]
   Genes: FASN

13. (No1) (HMR_2239No1)
   (2E)-nonenoyl-[ACP] [cytosol] + H+ [cytosol] + NADPH [cytosol] + 8.0585e-07 prot_P49327 [extracellular] → NADP+ [cytosol] + nonanoyl-[ACP] [cytosol]
   Genes: FASN

14. (No1) (HMR_2240No1)
   H+ [cytosol] + malonyl-[ACP] [cytosol] + nonanoyl-[ACP] [cytosol] + 6.6138e-11 prot_P49327 [extracellular] → [ACP] [cytosol] + 3-oxoundecanoyl-[ACP] [cytosol] + CO2 [cytosol]
   Genes: FASN

15. (No1) (HMR_2241No1)
   3-oxoundecanoyl-[ACP] [cytosol] + H+ [cytosol] + NADPH [cytosol] + 8.0585e-07 prot_P49327 [extracellular] → 3-hydroxyundecanoyl-[ACP] [cytosol] + NADP+ [cytosol]
   Genes: FASN

16. (No1) (HMR_2242No1)
   3-hydroxyundecanoyl-[ACP] [cytosol] + 6.6138e-11 prot_P49327 [extracellular] → (2E)-undecenoyl-[ACP] [cytosol] + H2O [cytosol]
   Genes: FASN

17. (No1) (HMR_2243No1)
   (2E)-undecenoyl-[ACP] [cytosol] + H+ [cytosol] + NADPH [cytosol] + 8.0585e-07 prot_P49327 [extracellular] → NADP+ [cytosol] + undecanoyl-[ACP] [cytosol]
   Genes: FASN

18. (No1) (HMR_2244No1)
   H+ [cytosol] + malonyl-[ACP] [cytosol] + undecanoyl-[ACP] [cytosol] + 6.6138e-11 prot_P49327 [extracellular] → [ACP] [cytosol] + 3-oxotridecanoyl-[ACP] [cytosol] + CO2 [cytosol]
   Genes: FASN

19. (No1) (HMR_2245No1)
   3-oxotridecanoyl-[ACP] [cytosol] + H+ [cytosol] + NADPH [cytosol] + 8.0585e-07 prot_P49327 [extracellular] → 3-hydroxytridecanoyl-[ACP] [cytosol] + NADP+ [cytosol]
   Genes: FASN

20. (No1) (HMR_2246No1)
   3-hydroxytridecanoyl-[ACP] [cytosol] + 6.6138e-11 prot_P49327 [extracellular] → (2E)-tridecenoyl-[ACP] [cytosol] + H2O [cytosol]
   Genes: FASN

21. (No1) (HMR_2247No1)
   (2E)-tridecenoyl-[ACP] [cytosol] + H+ [cytosol] + NADPH [cytosol] + 8.0585e-07 prot_P49327 [extracellular] → NADP+ [cytosol] + tridecanoyl-[ACP] [cytosol]
   Genes: FASN

22. (No1) (HMR_2249No1)
   H+ [cytosol] + malonyl-[ACP] [cytosol] + tridecanoyl-[ACP] [cytosol] + 6.6138e-11 prot_P49327 [extracellular] → [ACP] [cytosol] + 3-oxopentadecanoyl-[ACP] [cytosol] + CO2 [cytosol]
   Genes: FASN

23. (No1) (HMR_2250No1)
   3-oxopentadecanoyl-[ACP] [cytosol] + H+ [cytosol] + NADPH [cytosol] + 8.0585e-07 prot_P49327 [extracellular] → 3-hydroxypentadecanoyl-[ACP] [cytosol] + NADP+ [cytosol]
   Genes: FASN

24. (No1) (HMR_2251No1)
   3-hydroxypentadecanoyl-[ACP] [cytosol] + 6.6138e-11 prot_P49327 [extracellular] → (2E)-pentadecenoyl-[ACP] [cytosol] + H2O [cytosol]
   Genes: FASN

25. (No1) (HMR_2252No1)
   (2E)-pentadecenoyl-[ACP] [cytosol] + H+ [cytosol] + NADPH [cytosol] + 8.0585e-07 prot_P49327 [extracellular] → NADP+ [cytosol] + pentadecanoyl-[ACP] [cytosol]
   Genes: FASN

26. (No1) (HMR_2254No1)
   H+ [cytosol] + malonyl-[ACP] [cytosol] + pentadecanoyl-[ACP] [cytosol] + 6.6138e-11 prot_P49327 [extracellular] → [ACP] [cytosol] + 3-oxoheptadecanoyl-[ACP] [cytosol] + CO2 [cytosol]
   Genes: FASN

27. (No1) (HMR_2255No1)
   3-oxoheptadecanoyl-[ACP] [cytosol] + H+ [cytosol] + NADPH [cytosol] + 8.0585e-07 prot_P49327 [extracellular] → 3-hydroxyheptadecanoyl-[ACP] [cytosol] + NADP+ [cytosol]
   Genes: FASN

28. (No1) (HMR_2256No1)
   3-hydroxyheptadecanoyl-[ACP] [cytosol] + 6.6138e-11 prot_P49327 [extracellular] → (2E)-heptadecenoyl-[ACP] [cytosol] + H2O [cytosol]
   Genes: FASN

29. (No1) (HMR_2257No1)
   (2E)-heptadecenoyl-[ACP] [cytosol] + H+ [cytosol] + NADPH [cytosol] + 8.0585e-07 prot_P49327 [extracellular] → heptadecanoyl-[ACP] [cytosol] + NADP+ [cytosol]
   Genes: FASN